Biosynthesis of amino acids - Pelagerythrobacter marinus
KEGG pathway pmas01230
Organism: Pelagerythrobacter marinus (Prokaryotes > Bacteria > Alphaproteobacteria > Pelagerythrobacter)
The steps and any description are KEGG's general ones. This genome's genes are matched to them by orthology.
Only part of this genome's gene assignments is listed here.
Class: Pathway map

[Valine/isoleucine biosynthesis, pyruvate => valine / 2-oxobutanoate => isoleucine (module M00019, complete in this genome)]
(1) Pyruvate => (S)-2-Acetolactate. (S)-2-Acetolactate + CO2 <=> 2 Pyruvate (R00226, EC 2.2.1.6). Catalysed by acetolactate synthase I/II/III large subunit: NCF86_04485, ilvB (NCF86_04960), NCF86_11675, NCF86_16595; acetolactate synthase I/III small subunit: ilvN (NCF86_04955).
(2) (S)-2-Acetolactate <=> 3-Hydroxy-3-methyl-2-oxobutanoic acid (R05071, EC 1.1.1.86). Catalysed by ketol-acid reductoisomerase: ilvC (NCF86_04950).
(3) 3-Hydroxy-3-methyl-2-oxobutanoic acid => (R)-2,3-Dihydroxy-3-methylbutanoate. (R)-2,3-Dihydroxy-3-methylbutanoate + NADP+ <=> 3-Hydroxy-3-methyl-2-oxobutanoic acid + NADPH + H+ (R04440, EC 1.1.1.86). Catalysed by ketol-acid reductoisomerase: ilvC.
* Alternative to steps 2-3: (S)-2-Acetolactate => (R)-2,3-Dihydroxy-3-methylbutanoate. (R)-2,3-Dihydroxy-3-methylbutanoate + NADP+ <=> (S)-2-Acetolactate + NADPH + H+ (R04439, EC 1.1.1.86). Catalysed by ketol-acid reductoisomerase: ilvC.
(4) (R)-2,3-Dihydroxy-3-methylbutanoate => 3-Methyl-2-oxobutanoic acid. (R)-2,3-Dihydroxy-3-methylbutanoate <=> 3-Methyl-2-oxobutanoic acid + H2O (R04441, EC 4.2.1.9). Catalysed by dihydroxy-acid dehydratase: ilvD (NCF86_08290).
(5) 3-Methyl-2-oxobutanoic acid <=> L-Valine. L-Valine + 2-Oxoglutarate <=> 3-Methyl-2-oxobutanoic acid + L-Glutamate (R01214, EC 2.6.1.42). Catalysed by branched-chain amino acid aminotransferase: NCF86_02885.
(6) New starting compound: 2-Oxobutanoate => (S)-2-Aceto-2-hydroxybutanoate. Pyruvate + 2-Oxobutanoate <=> (S)-2-Aceto-2-hydroxybutanoate + CO2 (R08648, EC 2.2.1.6). Catalysed by acetolactate synthase I/II/III large subunit: NCF86_04485, ilvB, NCF86_11675, NCF86_16595; acetolactate synthase I/III small subunit: ilvN.
(7) (S)-2-Aceto-2-hydroxybutanoate <=> (R)-3-Hydroxy-3-methyl-2-oxopentanoate (R05069, EC 1.1.1.86). Catalysed by ketol-acid reductoisomerase: ilvC.
(8) (R)-3-Hydroxy-3-methyl-2-oxopentanoate => (R)-2,3-Dihydroxy-3-methylpentanoate. (R)-2,3-Dihydroxy-3-methylpentanoate + NADP+ <=> (R)-3-Hydroxy-3-methyl-2-oxopentanoate + NADPH + H+ (R05068, EC 1.1.1.86). Catalysed by ketol-acid reductoisomerase: ilvC.
(9) (R)-2,3-Dihydroxy-3-methylpentanoate => (S)-3-Methyl-2-oxopentanoic acid. (R)-2,3-Dihydroxy-3-methylpentanoate <=> (S)-3-Methyl-2-oxopentanoic acid + H2O (R05070, EC 4.2.1.9). Catalysed by dihydroxy-acid dehydratase: ilvD.
(10) (S)-3-Methyl-2-oxopentanoic acid <=> L-Isoleucine. L-Isoleucine + 2-Oxoglutarate <=> (S)-3-Methyl-2-oxopentanoic acid + L-Glutamate (R02199, EC 2.6.1.42). Catalysed by branched-chain amino acid aminotransferase: NCF86_02885.

[Lysine biosynthesis, succinyl-DAP pathway, aspartate => lysine (module M00016, complete in this genome)]
(1) L-Aspartate => 4-Phospho-L-aspartate. ATP + L-Aspartate <=> ADP + 4-Phospho-L-aspartate (R00480, EC 2.7.2.4). Catalysed by aspartate kinase: NCF86_10835.
(2) 4-Phospho-L-aspartate => L-Aspartate 4-semialdehyde. L-Aspartate 4-semialdehyde + Orthophosphate + NADP+ <=> 4-Phospho-L-aspartate + NADPH + H+ (R02291, EC 1.2.1.11). Catalysed by aspartate-semialdehyde dehydrogenase: NCF86_06765.
(3) L-Aspartate 4-semialdehyde => (2S,4S)-4-Hydroxy-2,3,4,5-tetrahydrodipicolinate. L-Aspartate 4-semialdehyde + Pyruvate <=> (2S,4S)-4-Hydroxy-2,3,4,5-tetrahydrodipicolinate + H2O (R10147, EC 4.3.3.7). Catalysed by 4-hydroxy-tetrahydrodipicolinate synthase: dapA (NCF86_07520).
(4) (2S,4S)-4-Hydroxy-2,3,4,5-tetrahydrodipicolinate => 2,3,4,5-Tetrahydrodipicolinate. 2,3,4,5-Tetrahydrodipicolinate + NAD+ + H2O <=> (2S,4S)-4-Hydroxy-2,3,4,5-tetrahydrodipicolinate + NADH + H+ (R04198, EC 1.17.1.8). Catalysed by 4-hydroxy-tetrahydrodipicolinate reductase: dapB (NCF86_00020). Alternatively: 2,3,4,5-Tetrahydrodipicolinate + NADP+ + H2O <=> (2S,4S)-4-Hydroxy-2,3,4,5-tetrahydrodipicolinate + NADPH + H+ (R04199, EC 1.17.1.8). Catalysed by 4-hydroxy-tetrahydrodipicolinate reductase: dapB.
(5) 2,3,4,5-Tetrahydrodipicolinate => N-Succinyl-2-L-amino-6-oxoheptanedioate. Succinyl-CoA + 2,3,4,5-Tetrahydrodipicolinate + H2O <=> CoA + N-Succinyl-2-L-amino-6-oxoheptanedioate (R04365, EC 2.3.1.117). Catalysed by 2,3,4,5-tetrahydropyridine-2,6-dicarboxylate N-succinyltransferase: dapD (NCF86_01050).
(6) N-Succinyl-2-L-amino-6-oxoheptanedioate => N-Succinyl-LL-2,6-diaminoheptanedioate. N-Succinyl-LL-2,6-diaminoheptanedioate + 2-Oxoglutarate <=> N-Succinyl-2-L-amino-6-oxoheptanedioate + L-Glutamate (R04475, EC 2.6.1.17). Catalysed by acetylornithine/N-succinyldiaminopimelate aminotransferase: NCF86_12100.
(7) N-Succinyl-LL-2,6-diaminoheptanedioate => LL-2,6-Diaminoheptanedioate. N-Succinyl-LL-2,6-diaminoheptanedioate + H2O <=> Succinate + LL-2,6-Diaminoheptanedioate (R02734, EC 3.5.1.18). Catalysed by succinyl-diaminopimelate desuccinylase: dapE (NCF86_00030).
(8) LL-2,6-Diaminoheptanedioate <=> meso-2,6-Diaminoheptanedioate (R02735, EC 5.1.1.7). Catalysed by diaminopimelate epimerase: dapF (NCF86_06230).
(9) meso-2,6-Diaminoheptanedioate => L-Lysine. meso-2,6-Diaminoheptanedioate <=> L-Lysine + CO2 (R00451, EC 4.1.1.20). Catalysed by diaminopimelate decarboxylase: lysA (NCF86_07775), NCF86_08245.

[Histidine biosynthesis, PRPP => histidine (module M00026, complete in this genome)]
(1) 5-Phospho-alpha-D-ribose 1-diphosphate => 1-(5-Phospho-D-ribosyl)-ATP. 1-(5-Phospho-D-ribosyl)-ATP + Diphosphate <=> ATP + 5-Phospho-alpha-D-ribose 1-diphosphate (R01071, EC 2.4.2.17). Catalysed by ATP phosphoribosyltransferase: hisG (NCF86_03755).
(2) 1-(5-Phospho-D-ribosyl)-ATP => Phosphoribosyl-AMP. 1-(5-Phospho-D-ribosyl)-ATP + H2O <=> Phosphoribosyl-AMP + Diphosphate (R04035, EC 3.6.1.31). Catalysed by phosphoribosyl-ATP pyrophosphohydrolase: NCF86_09570.
(3) Phosphoribosyl-AMP => 5-(5-Phospho-D-ribosylaminoformimino)-1-(5-phosphoribosyl)-imidazole-4-carboxamide. Phosphoribosyl-AMP + H2O <=> 5-(5-Phospho-D-ribosylaminoformimino)-1-(5-phosphoribosyl)-imidazole-4-carboxamide (R04037, EC 3.5.4.19). Catalysed by phosphoribosyl-AMP cyclohydrolase: hisI (NCF86_05310).
(4) 5-(5-Phospho-D-ribosylaminoformimino)-1-(5-phosphoribosyl)-imidazole-4-carboxamide <=> N-(5'-Phospho-D-1'-ribulosylformimino)-5-amino-1-(5''-phospho-D-ribosyl)-4-imidazolecarboxamide (R04640, EC 5.3.1.16). Catalysed by phosphoribosylformimino-5-aminoimidazole carboxamide ribotide isomerase: hisA (NCF86_01115).
(5) N-(5'-Phospho-D-1'-ribulosylformimino)-5-amino-1-(5''-phospho-D-ribosyl)-4-imidazolecarboxamide => D-erythro-1-(Imidazol-4-yl)glycerol 3-phosphate. N-(5'-Phospho-D-1'-ribulosylformimino)-5-amino-1-(5''-phospho-D-ribosyl)-4-imidazolecarboxamide + L-Glutamine <=> D-erythro-1-(Imidazol-4-yl)glycerol 3-phosphate + 1-(5'-Phosphoribosyl)-5-amino-4-imidazolecarboxamide + L-Glutamate (R04558, EC 4.3.2.10). Catalysed by imidazole glycerol-phosphate synthase subunit HisF: hisF (NCF86_01120); imidazole glycerol-phosphate synthase subunit HisH: hisH (NCF86_01110).
(6) D-erythro-1-(Imidazol-4-yl)glycerol 3-phosphate => 3-(Imidazol-4-yl)-2-oxopropyl phosphate. D-erythro-1-(Imidazol-4-yl)glycerol 3-phosphate <=> 3-(Imidazol-4-yl)-2-oxopropyl phosphate + H2O (R03457, EC 4.2.1.19). Catalysed by imidazoleglycerol-phosphate dehydratase: hisB (NCF86_01105).
(7) 3-(Imidazol-4-yl)-2-oxopropyl phosphate => L-Histidinol phosphate. L-Histidinol phosphate + 2-Oxoglutarate <=> 3-(Imidazol-4-yl)-2-oxopropyl phosphate + L-Glutamate (R03243, EC 2.6.1.9). Catalysed by histidinol-phosphate aminotransferase: hisC (NCF86_14535).
(8) L-Histidinol phosphate => L-Histidinol. L-Histidinol phosphate + H2O <=> L-Histidinol + Orthophosphate (R03013, EC 3.1.3.15). Catalysed by histidinol-phosphatase: hisN (NCF86_12205).
(9) L-Histidinol => L-Histidinal. L-Histidinol + NAD+ <=> L-Histidinal + NADH + H+ (R03012, EC 1.1.1.23). Catalysed by histidinol dehydrogenase: hisD (NCF86_03750).
(10) L-Histidinal => L-Histidine. L-Histidinal + H2O + NAD+ <=> L-Histidine + NADH + H+ (R01163, EC 1.1.1.23). Catalysed by histidinol dehydrogenase: hisD.

[Tryptophan biosynthesis, chorismate => tryptophan (module M00023, complete in this genome)]
(1) Chorismate => Anthranilate. Chorismate + Ammonia <=> Anthranilate + Pyruvate + H2O (R00985, EC 4.1.3.27). Catalysed by anthranilate synthase component I: NCF86_03195; anthranilate synthase component II: NCF86_03180. Alternatively: Chorismate + L-Glutamine <=> Anthranilate + Pyruvate + L-Glutamate (R00986, EC 4.1.3.27). Catalysed by anthranilate synthase component I: NCF86_03195; anthranilate synthase component II: NCF86_03180.
(2) Anthranilate => N-(5-Phospho-D-ribosyl)anthranilate. N-(5-Phospho-D-ribosyl)anthranilate + Diphosphate <=> Anthranilate + 5-Phospho-alpha-D-ribose 1-diphosphate (R01073, EC 2.4.2.18). Catalysed by anthranilate phosphoribosyltransferase: trpD (NCF86_03175).
(3) N-(5-Phospho-D-ribosyl)anthranilate <=> 1-(2-Carboxyphenylamino)-1-deoxy-D-ribulose 5-phosphate (R03509, EC 5.3.1.24). Catalysed by phosphoribosylanthranilate isomerase: NCF86_07560.
(4) 1-(2-Carboxyphenylamino)-1-deoxy-D-ribulose 5-phosphate => Indoleglycerol phosphate. 1-(2-Carboxyphenylamino)-1-deoxy-D-ribulose 5-phosphate <=> Indoleglycerol phosphate + CO2 + H2O (R03508, EC 4.1.1.48). Catalysed by indole-3-glycerol phosphate synthase: trpC (NCF86_07940).
(5) Indoleglycerol phosphate => L-Tryptophan. L-Serine + Indoleglycerol phosphate <=> L-Tryptophan + D-Glyceraldehyde 3-phosphate + H2O (R02722, EC 4.2.1.20). Catalysed by tryptophan synthase alpha chain: trpA (NCF86_07575); tryptophan synthase beta chain: trpB (NCF86_07570).

[Glycolysis, core module involving three-carbon compounds (module M00002, complete in this genome)]
(1) Glycerone phosphate <=> D-Glyceraldehyde 3-phosphate. D-Glyceraldehyde 3-phosphate <=> Glycerone phosphate (R01015, EC 5.3.1.1). Catalysed by triosephosphate isomerase (TIM): tpiA (NCF86_03205).
(2) D-Glyceraldehyde 3-phosphate <=> 3-Phospho-D-glyceroyl phosphate. D-Glyceraldehyde 3-phosphate + Orthophosphate + NAD+ <=> 3-Phospho-D-glyceroyl phosphate + NADH + H+ (R01061, EC 1.2.1.12). Catalysed by glyceraldehyde 3-phosphate dehydrogenase (phosphorylating): gap (NCF86_06180).
(3) 3-Phospho-D-glyceroyl phosphate <=> 3-Phospho-D-glycerate. ATP + 3-Phospho-D-glycerate <=> ADP + 3-Phospho-D-glyceroyl phosphate (R01512, EC 2.7.2.3). Catalysed by phosphoglycerate kinase: NCF86_06175, pgk (NCF86_16640).
(4) 3-Phospho-D-glycerate <=> 2-Phospho-D-glycerate. 2-Phospho-D-glycerate <=> 3-Phospho-D-glycerate (R01518, EC 5.4.2.11). Catalysed by 2,3-bisphosphoglycerate-dependent phosphoglycerate mutase: gpmA (NCF86_12390).
(5) 2-Phospho-D-glycerate <=> Phosphoenolpyruvate. 2-Phospho-D-glycerate <=> Phosphoenolpyruvate + H2O (R00658, EC 4.2.1.11). Catalysed by enolase 1/2/3: eno (NCF86_05165).
(6) Phosphoenolpyruvate => Pyruvate. ATP + Pyruvate <=> ADP + Phosphoenolpyruvate (R00200, EC 2.7.1.40). Catalysed by pyruvate kinase: pyk (NCF86_10900).

[Threonine biosynthesis, aspartate => homoserine => threonine (module M00018, complete in this genome)]
(1) L-Aspartate => 4-Phospho-L-aspartate. Reaction R00480 (NCF86_10835), as in step 1 of module M00016.
(2) 4-Phospho-L-aspartate => L-Aspartate 4-semialdehyde. Reaction R02291 (NCF86_06765), as in step 2 of module M00016.
(3) L-Aspartate 4-semialdehyde => L-Homoserine. L-Homoserine + NAD+ <=> L-Aspartate 4-semialdehyde + NADH + H+ (R01773, EC 1.1.1.3). Catalysed by homoserine dehydrogenase: NCF86_12225. Alternatively: L-Homoserine + NADP+ <=> L-Aspartate 4-semialdehyde + NADPH + H+ (R01775, EC 1.1.1.3). Catalysed by homoserine dehydrogenase: NCF86_12225.
(4) L-Homoserine => O-Phospho-L-homoserine. ATP + L-Homoserine <=> ADP + O-Phospho-L-homoserine (R01771, EC 2.7.1.39). Catalysed by homoserine kinase type II: thrB (NCF86_02025).
(5) O-Phospho-L-homoserine => L-Threonine. O-Phospho-L-homoserine + H2O <=> L-Threonine + Orthophosphate (R01466, EC 4.2.3.1). Catalysed by threonine synthase: thrC (NCF86_08410).

[Ornithine biosynthesis, glutamate => ornithine (module M00028, complete in this genome)]
(1) L-Glutamate => N-Acetyl-L-glutamate. Acetyl-CoA + L-Glutamate <=> CoA + N-Acetyl-L-glutamate (R00259, EC 2.3.1.1). Catalysed by glutamate N-acetyltransferase / amino-acid N-acetyltransferase: argJ (NCF86_03950).
(2) N-Acetyl-L-glutamate => N-Acetyl-L-glutamate 5-phosphate. ATP + N-Acetyl-L-glutamate <=> ADP + N-Acetyl-L-glutamate 5-phosphate (R02649, EC 2.7.2.8). Catalysed by acetylglutamate kinase: argB (NCF86_13695).
(3) N-Acetyl-L-glutamate 5-phosphate => N-Acetyl-L-glutamate 5-semialdehyde. N-Acetyl-L-glutamate 5-semialdehyde + Orthophosphate + NADP+ <=> N-Acetyl-L-glutamate 5-phosphate + NADPH + H+ (R03443, EC 1.2.1.38). Catalysed by N-acetyl-gamma-glutamyl-phosphate reductase: argC (NCF86_02125).
(4) N-Acetyl-L-glutamate 5-semialdehyde => N-Acetylornithine. N-Acetylornithine + 2-Oxoglutarate <=> N-Acetyl-L-glutamate 5-semialdehyde + L-Glutamate (R02283, EC 2.6.1.11). Catalysed by acetylornithine/N-succinyldiaminopimelate aminotransferase: NCF86_12100.
(5) N-Acetylornithine => L-Ornithine. N-Acetylornithine + L-Glutamate <=> L-Ornithine + N-Acetyl-L-glutamate (R02282, EC 2.3.1.35). Catalysed by glutamate N-acetyltransferase / amino-acid N-acetyltransferase: argJ.

[Pentose phosphate pathway, non-oxidative phase, fructose-6P => ribose-5P (module M00007, complete in this genome)]
(1) D-Fructose 6-phosphate + D-Glyceraldehyde 3-phosphate <=> D-Erythrose 4-phosphate + D-Xylulose 5-phosphate (R01067, EC 2.2.1.1). Catalysed by transketolase: tkt (NCF86_06185), tkt (NCF86_16605).
(2) D-Erythrose 4-phosphate + D-Fructose 6-phosphate <=> Sedoheptulose 7-phosphate + D-Glyceraldehyde 3-phosphate. Sedoheptulose 7-phosphate + D-Glyceraldehyde 3-phosphate <=> D-Erythrose 4-phosphate + D-Fructose 6-phosphate (R08575, EC 2.2.1.2). Catalysed by transaldolase: fsa (NCF86_02490).
(3) Sedoheptulose 7-phosphate + D-Glyceraldehyde 3-phosphate <=> D-Ribose 5-phosphate + D-Xylulose 5-phosphate (R01641, EC 2.2.1.1). Catalysed by transketolase: tkt.
(4) D-Xylulose 5-phosphate <=> D-Ribulose 5-phosphate. D-Ribulose 5-phosphate <=> D-Xylulose 5-phosphate (R01529, EC 5.1.3.1). Catalysed by ribulose-phosphate 3-epimerase: rpe (NCF86_13240).
(5) D-Ribulose 5-phosphate <=> D-Ribose 5-phosphate. D-Ribose 5-phosphate <=> D-Ribulose 5-phosphate (R01056, EC 5.3.1.6). Catalysed by ribose 5-phosphate isomerase A: rpiA (NCF86_16695); ribose 5-phosphate isomerase B: rpiB (NCF86_05085).

[Serine biosynthesis, glycerate-3P => serine (module M00020, complete in this genome)]
(1) 3-Phospho-D-glycerate <=> 3-Phosphonooxypyruvate. 3-Phospho-D-glycerate + NAD+ <=> 3-Phosphonooxypyruvate + NADH + H+ (R01513, EC 1.1.1.95). Catalysed by D-3-phosphoglycerate dehydrogenase / 2-oxoglutarate reductase: serA (NCF86_07800), serA (NCF86_16700).
(2) 3-Phosphonooxypyruvate <=> O-Phospho-L-serine. O-Phospho-L-serine + 2-Oxoglutarate <=> 3-Phosphonooxypyruvate + L-Glutamate (R04173, EC 2.6.1.52). Catalysed by phosphoserine aminotransferase: NCF86_07805.
(3) O-Phospho-L-serine => L-Serine. O-Phospho-L-serine + H2O <=> L-Serine + Orthophosphate (R00582, EC 3.1.3.3). Catalysed by phosphoserine phosphatase: serB (NCF86_04970).

[Phenylalanine biosynthesis, chorismate => phenylpyruvate => phenylalanine (module M00024, complete in this genome)]
(1) Chorismate <=> Prephenate (R01715, EC 5.4.99.5). Catalysed by chorismate mutase: NCF86_06445.
(2) Prephenate => Phenylpyruvate. Prephenate <=> Phenylpyruvate + H2O + CO2 (R01373, EC 4.2.1.51). Catalysed by prephenate dehydratase: NCF86_00080.
(3) Phenylpyruvate => L-Phenylalanine. L-Phenylalanine + 2-Oxoglutarate <=> Phenylpyruvate + L-Glutamate (R00694, EC 2.6.1.57, 2.6.1.9). Catalysed by histidinol-phosphate aminotransferase: hisC; aromatic-amino-acid transaminase: NCF86_10200.

[Tyrosine biosynthesis, chorismate => arogenate => tyrosine (module M00040, complete in this genome)]
(1) Chorismate => Prephenate. Reaction R01715 (NCF86_06445), as in step 1 of module M00024.
(2) Prephenate => L-Arogenate. Oxaloacetate + L-Arogenate <=> L-Aspartate + Prephenate (R01731, EC 2.6.1.57). Catalysed by aromatic-amino-acid transaminase: NCF86_10200.
(3) L-Arogenate => L-Tyrosine. L-Arogenate + NAD+ <=> L-Tyrosine + CO2 + NADH + H+ (R00732, EC 1.3.1.43). Catalysed by cyclohexadieny/prephenate dehydrogenase: NCF86_14530.

[Citrate cycle, first carbon oxidation, oxaloacetate => 2-oxoglutarate (module M00010, complete in this genome)]
(1) Oxaloacetate + Acetyl-CoA => Citrate. Citrate + CoA <=> Acetyl-CoA + H2O + Oxaloacetate (R00351, EC 2.3.3.1). Catalysed by citrate synthase: NCF86_07970.
(2) Citrate => Isocitrate. Citrate <=> cis-Aconitate + H2O (R01325, EC 4.2.1.3). Catalysed by aconitate hydratase: acnA (NCF86_14960). Then: Isocitrate <=> cis-Aconitate + H2O (R01900, EC 4.2.1.3). Catalysed by aconitate hydratase: acnA. Alternatively: Citrate <=> Isocitrate (R01324, EC 4.2.1.3). Catalysed by aconitate hydratase: acnA.
(3) Isocitrate => 2-Oxoglutarate. Isocitrate + NADP+ <=> Oxalosuccinate + NADPH + H+ (R01899, EC 1.1.1.42). Catalysed by isocitrate dehydrogenase: NCF86_03030. Then: Oxalosuccinate <=> 2-Oxoglutarate + CO2 (R00268, EC 1.1.1.42). Catalysed by isocitrate dehydrogenase: NCF86_03030. Alternatively: Isocitrate + NADP+ <=> 2-Oxoglutarate + CO2 + NADPH + H+ (R00267, EC 1.1.1.42). Catalysed by isocitrate dehydrogenase: NCF86_03030.

[Proline biosynthesis, glutamate => proline (module M00015, complete in this genome)]
(1) L-Glutamate => L-Glutamyl 5-phosphate. ATP + L-Glutamate <=> ADP + L-Glutamyl 5-phosphate (R00239, EC 2.7.2.11). Catalysed by glutamate 5-kinase: proB (NCF86_02310), proB (NCF86_08590).
(2) L-Glutamyl 5-phosphate => L-Glutamate 5-semialdehyde. L-Glutamate 5-semialdehyde + Orthophosphate + NADP+ <=> L-Glutamyl 5-phosphate + NADPH + H+ (R03313, EC 1.2.1.41). Catalysed by glutamate-5-semialdehyde dehydrogenase: NCF86_08600.
(3) L-Glutamate 5-semialdehyde => (S)-1-Pyrroline-5-carboxylate. L-Glutamate 5-semialdehyde <=> (S)-1-Pyrroline-5-carboxylate + H2O (R03314). Non-enzymatic.
(4) (S)-1-Pyrroline-5-carboxylate => L-Proline. L-Proline + NADP+ <=> (S)-1-Pyrroline-5-carboxylate + NADPH + H+ (R01251, EC 1.5.1.2). Catalysed by pyrroline-5-carboxylate reductase: NCF86_08595.

[Arginine biosynthesis, ornithine => arginine (module M00844, complete in this genome)]
(1) Carbamoyl phosphate + L-Ornithine => L-Citrulline. Carbamoyl phosphate + L-Ornithine <=> Orthophosphate + L-Citrulline (R01398, EC 2.1.3.3). Catalysed by ornithine carbamoyltransferase: argF (NCF86_12095).
(2) L-Citrulline + L-Aspartate => N-(L-Arginino)succinate. ATP + L-Citrulline + L-Aspartate <=> AMP + Diphosphate + N-(L-Arginino)succinate (R01954, EC 6.3.4.5). Catalysed by argininosuccinate synthase: NCF86_07235, argG (NCF86_15530).
(3) N-(L-Arginino)succinate => L-Arginine + Fumarate. N-(L-Arginino)succinate <=> Fumarate + L-Arginine (R01086, EC 4.3.2.1). Catalysed by argininosuccinate lyase: argH (NCF86_07765).

[Cysteine biosynthesis, serine => cysteine (module M00021, complete in this genome)]
(1) L-Serine => O-Acetyl-L-serine. L-Serine + Acetyl-CoA <=> O-Acetyl-L-serine + CoA (R00586, EC 2.3.1.30). Catalysed by serine O-acetyltransferase: NCF86_02380.
(2) O-Acetyl-L-serine + Hydrogen sulfide => L-Cysteine. O-Acetyl-L-serine + Hydrogen sulfide <=> L-Cysteine + Acetate (R00897, EC 2.5.1.47). Catalysed by cysteine synthase: NCF86_02185, cysK (NCF86_05335).

[Cysteine biosynthesis, homocysteine + serine => cysteine (module M00338, complete in this genome)]
(1) L-Serine + L-Homocysteine => L-Cystathionine. L-Serine + L-Homocysteine <=> L-Cystathionine + H2O (R01290, EC 4.2.1.22). Catalysed by cystathionine beta-synthase: NCF86_16360.
(2) L-Cystathionine => L-Cysteine. L-Cystathionine + H2O <=> L-Cysteine + Ammonia + 2-Oxobutanoate (R01001, EC 4.4.1.1). Catalysed by cystathionine gamma-lyase: NCF86_16355.

[Methionine biosynthesis, aspartate => homoserine => methionine (module M00017, partly present)]
(1) L-Aspartate => 4-Phospho-L-aspartate. Reaction R00480 (NCF86_10835), as in step 1 of module M00016.
(2) 4-Phospho-L-aspartate => L-Aspartate 4-semialdehyde. Reaction R02291 (NCF86_06765), as in step 2 of module M00016.
(3) L-Aspartate 4-semialdehyde => L-Homoserine. Reaction R01773 (NCF86_12225), as in step 3 of module M00018. Alternatively: Reaction R01775 (NCF86_12225), as in step 3 of module M00018.
(4) L-Homoserine => O-Succinyl-L-homoserine. Succinyl-CoA + L-Homoserine <=> CoA + O-Succinyl-L-homoserine (R01777, EC 2.3.1.46). Catalysed by homoserine O-acetyltransferase/O-succinyltransferase: NCF86_14540.
(5) O-Succinyl-L-homoserine => L-Cystathionine. Reaction R03260.
(6) From the product of step 3: L-Homoserine => O-Phospho-L-homoserine. Reaction R01771 (thrB), as in step 4 of module M00018.
(7) O-Phospho-L-homoserine => L-Cystathionine. Reaction R13363.
(8) L-Cystathionine => L-Homocysteine. L-Cystathionine + H2O <=> L-Homocysteine + Ammonia + Pyruvate (R01286, EC 4.4.1.13). Catalysed by cysteine-S-conjugate beta-lyase: metC (NCF86_02350), metC (NCF86_16285).
(9) L-Homocysteine => L-Methionine. 5-Methyltetrahydrofolate + L-Homocysteine <=> Tetrahydrofolate + L-Methionine (R00946, EC 2.1.1.13). Catalysed by 5-methyltetrahydrofolate--homocysteine methyltransferase: NCF86_14215, metH (NCF86_14225). Alternatively: 5-Methyltetrahydropteroyltri-L-glutamate + L-Homocysteine <=> Tetrahydropteroyltri-L-glutamate + L-Methionine (R04405, EC 2.1.1.14). Catalysed by 5-methyltetrahydropteroyltriglutamate--homocysteine methyltransferase: metE (NCF86_03865).

[Shikimate pathway, phosphoenolpyruvate + erythrose-4P => chorismate (module M00022, partly present)]
(1) Phosphoenolpyruvate + D-Erythrose 4-phosphate => 2-Dehydro-3-deoxy-D-arabino-heptonate 7-phosphate. Phosphoenolpyruvate + D-Erythrose 4-phosphate + H2O <=> 2-Dehydro-3-deoxy-D-arabino-heptonate 7-phosphate + Orthophosphate (R01826, EC 2.5.1.54). Catalysed by 3-deoxy-7-phosphoheptulonate synthase: NCF86_02735.
(2) 2-Dehydro-3-deoxy-D-arabino-heptonate 7-phosphate => 3-Dehydroquinate. 2-Dehydro-3-deoxy-D-arabino-heptonate 7-phosphate <=> 3-Dehydroquinate + Orthophosphate (R03083, EC 4.2.3.4). Catalysed by 3-dehydroquinate synthase: aroB (NCF86_05905).
(3) 3-Dehydroquinate => 3-Dehydroshikimate. 3-Dehydroquinate <=> 3-Dehydroshikimate + H2O (R03084, EC 4.2.1.10). Catalysed by 3-dehydroquinate dehydratase II: NCF86_06530.
(4) 3-Dehydroshikimate => Shikimate. Reaction R02413.
(5) Shikimate => Shikimate 3-phosphate. ATP + Shikimate <=> ADP + Shikimate 3-phosphate (R02412, EC 2.7.1.71). Catalysed by shikimate kinase: NCF86_05900.
(6) Shikimate 3-phosphate => 5-O-(1-Carboxyvinyl)-3-phosphoshikimate. Phosphoenolpyruvate + Shikimate 3-phosphate <=> Orthophosphate + 5-O-(1-Carboxyvinyl)-3-phosphoshikimate (R03460, EC 2.5.1.19). Catalysed by 3-phosphoshikimate 1-carboxyvinyltransferase: aroA (NCF86_06815).
(7) 5-O-(1-Carboxyvinyl)-3-phosphoshikimate => Chorismate. 5-O-(1-Carboxyvinyl)-3-phosphoshikimate <=> Chorismate + Orthophosphate (R01714, EC 4.2.3.5). Catalysed by chorismate synthase: aroC (NCF86_14985).

[Tyrosine biosynthesis, chorismate => HPP => tyrosine (module M00025, partly present)]
(1) Chorismate => Prephenate. Reaction R01715 (NCF86_06445), as in step 1 of module M00024.
(2) Prephenate => 3-(4-Hydroxyphenyl)pyruvate. Prephenate + NAD+ <=> 3-(4-Hydroxyphenyl)pyruvate + CO2 + NADH + H+ (R01728, EC 1.3.1.12). Catalysed by cyclohexadieny/prephenate dehydrogenase: NCF86_14530.
(3) 3-(4-Hydroxyphenyl)pyruvate => L-Tyrosine. L-Tyrosine + 2-Oxoglutarate <=> 3-(4-Hydroxyphenyl)pyruvate + L-Glutamate (R00734, EC 2.6.1.57, 2.6.1.9). Catalysed by histidinol-phosphate aminotransferase: hisC; aromatic-amino-acid transaminase: NCF86_10200.

[Isoleucine biosynthesis, pyruvate => 2-oxobutanoate (module M00535, partly present)]
(1) Pyruvate => (R)-2-Methylmalate. Reaction R07399.
(2) (R)-2-Methylmalate => 2-Methylmaleate. (R)-2-Methylmalate <=> 2-Methylmaleate + H2O (R03896, EC 4.2.1.35). Catalysed by 3-isopropylmalate/(R)-2-methylmalate dehydratase large subunit: leuC (NCF86_08900); 3-isopropylmalate/(R)-2-methylmalate dehydratase small subunit: leuD (NCF86_08920).
(3) 2-Methylmaleate => D-erythro-3-Methylmalate. 2-Methylmaleate + H2O <=> D-erythro-3-Methylmalate (R03898, EC 4.2.1.35). Catalysed by 3-isopropylmalate/(R)-2-methylmalate dehydratase large subunit: leuC; 3-isopropylmalate/(R)-2-methylmalate dehydratase small subunit: leuD.
(4) D-erythro-3-Methylmalate => 2-Oxobutanoate. 2-Oxobutanoate + CO2 + NADH + H+ <=> D-erythro-3-Methylmalate + NAD+ (R00994, EC 1.1.1.85). Catalysed by 3-isopropylmalate dehydrogenase: leuB (NCF86_02915).

[Further reactions]
* L-Threonine => 2-Oxobutanoate. L-Threonine <=> 2-Oxobutanoate + Ammonia (R00996, EC 4.3.1.19). Catalysed by threonine dehydratase: NCF86_02090, NCF86_04845.
* L-Methionine => S-Adenosyl-L-methionine. Orthophosphate + Diphosphate + S-Adenosyl-L-methionine <=> ATP + L-Methionine + H2O (R00177, EC 2.5.1.6). Catalysed by S-adenosylmethionine synthetase: metK (NCF86_11025), metK (NCF86_16505).
* D-Fructose 1,6-bisphosphate <=> D-Glyceraldehyde 3-phosphate. D-Fructose 1,6-bisphosphate <=> Glycerone phosphate + D-Glyceraldehyde 3-phosphate (R01068, EC 4.1.2.13). Catalysed by fructose-bisphosphate aldolase, class I: NCF86_06165; fructose-bisphosphate aldolase, class II: fbaA (NCF86_16645).
* L-Arogenate => L-Phenylalanine. L-Arogenate <=> L-Phenylalanine + H2O + CO2 (R00691, EC 4.2.1.51). Catalysed by prephenate dehydratase: NCF86_00080.
* D-Ribose 5-phosphate => 5-Phospho-alpha-D-ribose 1-diphosphate. ATP + D-Ribose 5-phosphate <=> AMP + 5-Phospho-alpha-D-ribose 1-diphosphate (R01049, EC 2.7.6.1). Catalysed by ribose-phosphate pyrophosphokinase: NCF86_12210.
* 3-Methyl-2-oxobutanoic acid => alpha-Isopropylmalate. alpha-Isopropylmalate + CoA <=> Acetyl-CoA + 3-Methyl-2-oxobutanoic acid + H2O (R01213, EC 2.3.3.13). Catalysed by 2-isopropylmalate synthase: leuA (NCF86_04940).
* alpha-Isopropylmalate => (2R,3S)-3-Isopropylmalate. (2R,3S)-3-Isopropylmalate <=> alpha-Isopropylmalate (R10170, EC 4.2.1.33). Catalysed by 3-isopropylmalate/(R)-2-methylmalate dehydratase large subunit: leuC; 3-isopropylmalate/(R)-2-methylmalate dehydratase small subunit: leuD.
* (2R,3S)-3-Isopropylmalate => 4-Methyl-2-oxopentanoate. (2R,3S)-3-Isopropylmalate + NAD+ <=> 4-Methyl-2-oxopentanoate + CO2 + NADH + H+ (R10052, EC 1.1.1.85). Catalysed by 3-isopropylmalate dehydrogenase: leuB.
* L-Aspartate => L-Asparagine. ATP + L-Aspartate + L-Glutamine + H2O <=> AMP + Diphosphate + L-Asparagine + L-Glutamate (R00578, EC 6.3.5.4). Catalysed by asparagine synthase (glutamine-hydrolysing): NCF86_08195, NCF86_11185.
* L-Glutamate => L-Glutamine. ATP + L-Glutamate + Ammonia <=> ADP + Orthophosphate + L-Glutamine (R00253, EC 6.3.1.2). Catalysed by glutamine synthetase: glnA (NCF86_02115).
* L-Glutamine => L-Glutamate. 2 L-Glutamate + NADP+ <=> L-Glutamine + 2-Oxoglutarate + NADPH + H+ (R00114, EC 1.4.1.13). Catalysed by glutamate synthase (NADPH) large chain: gltB (NCF86_14800), gltB (NCF86_15325); glutamate synthase (NADPH) small chain: NCF86_14805, gltD (NCF86_15320).
* L-Threonine <=> Glycine. L-Threonine <=> Glycine + Acetaldehyde (R00751, EC 4.1.2.48). Catalysed by threonine aldolase: NCF86_12360.
* Glycine <=> L-Serine. 5,10-Methylenetetrahydrofolate + Glycine + H2O <=> Tetrahydrofolate + L-Serine (R00945, EC 2.1.2.1). Catalysed by glycine hydroxymethyltransferase: NCF86_05080.
* L-Serine => Pyruvate. L-Serine <=> Pyruvate + Ammonia (R00220, EC 4.3.1.19). Catalysed by threonine dehydratase: NCF86_02090, NCF86_04845.
* (S)-1-Pyrroline-5-carboxylate => L-Proline. L-Proline + NAD+ <=> (S)-1-Pyrroline-5-carboxylate + NADH + H+ (R01248, EC 1.5.1.2). Catalysed by pyrroline-5-carboxylate reductase: NCF86_08595.
* O-Phospho-L-serine => L-Cysteine. O-Phospho-L-serine + Hydrogen sulfide <=> L-Cysteine + Orthophosphate (R07274, EC 2.5.1.47). Catalysed by cysteine synthase: NCF86_02185, cysK.
* L-Phenylalanine => L-Tyrosine. Tetrahydrobiopterin + L-Phenylalanine + Oxygen <=> Dihydrobiopterin + L-Tyrosine + H2O (R01795, EC 1.14.16.1). Catalysed by phenylalanine-4-hydroxylase: phhA (NCF86_14730).
* L-Histidinol => L-Histidine. L-Histidinol + 2 NAD+ + H2O <=> L-Histidine + 2 NADH + 2 H+ (R01158, EC 1.1.1.23). Catalysed by histidinol dehydrogenase: hisD.
* L-Leucine <=> 4-Methyl-2-oxopentanoate. L-Leucine + 2-Oxoglutarate <=> 4-Methyl-2-oxopentanoate + L-Glutamate (R01090, EC 2.6.1.42). Catalysed by branched-chain amino acid aminotransferase: NCF86_02885.

[Modules complete in this genome]
* Valine/isoleucine biosynthesis, pyruvate => valine / 2-oxobutanoate => isoleucine (M00019)
* Serine biosynthesis, glycerate-3P => serine (M00020)
* Cysteine biosynthesis, serine => cysteine (M00021)
* Tryptophan biosynthesis, chorismate => tryptophan (M00023)
* Phenylalanine biosynthesis, chorismate => phenylpyruvate => phenylalanine (M00024)
* Histidine biosynthesis, PRPP => histidine (M00026)
* Ornithine biosynthesis, glutamate => ornithine (M00028)
* Tyrosine biosynthesis, chorismate => arogenate => tyrosine (M00040)
* Cysteine biosynthesis, homocysteine + serine => cysteine (M00338)
* Citrate cycle, first carbon oxidation, oxaloacetate => 2-oxoglutarate (M00010)
* Glycolysis, core module involving three-carbon compounds (M00002)
* PRPP biosynthesis, ribose-5P => PRPP (M00005)
* Pentose phosphate pathway, non-oxidative phase, fructose-6P => ribose-5P (M00007)
* Proline biosynthesis, glutamate => proline (M00015)
* Lysine biosynthesis, succinyl-DAP pathway, aspartate => lysine (M00016)
* Threonine biosynthesis, aspartate => homoserine => threonine (M00018)
* Isoleucine biosynthesis, threonine => 2-oxobutanoate => isoleucine (M00570)
* Leucine biosynthesis, 2-oxoisovalerate => 2-oxoisocaproate (M00432)
* Arginine biosynthesis, ornithine => arginine (M00844)
